Lactobacillus johnsonii strain An197 (Tjmoutinho/Lactobacillus): Drug metabolism - cytochrome P450
Organism: Lactobacillus johnsonii
3 reactions and 1 gene.
The model file names no subsystems; reactions are grouped by the subsystem or pathway that their identifiers have in BiGG, VMH, KEGG or MetaCyc, so a group may be only a fragment of its pathway.

- NAD + 4-Hydroxy-5-phenyltetrahydro-1,3-oxazin-2-one ⇌ NADH + H+ + 5-Phenyl-1,3-oxazinane-2,4-dione in the cytosol. 4-hydroxy-5-phenyltetrahydro-1,3-oxazin-2-one:NAD+ oxidoreductase (EC 1.1.1.1), encoded by 33959_._305_._peg_._2.
- NADH + H+ + Aldophosphamide ⇌ NAD + Alcophosphamide in the cytosol. alcophosphamide:NAD+ oxidoreductase (EC 1.1.1.1), encoded by 33959_._305_._peg_._2.
- NAD + 2-Phenyl-1,3-propanediol monocarbamate ⇌ NADH + H+ + 3-Carbamoyl-2-phenylpropionaldehyde in the cytosol. 2-phenyl-1,3-propanediol monocarbamate:NAD+ oxidoreductase (EC 1.1.1.1), encoded by 33959_._305_._peg_._2.